Starch and sucrose metabolism in Enterococcus faecium HF50215
Subsystem of AGORA2 Enterococcus faecium HF50215, a genome-scale metabolic model of Enterococcus faecium HF50215, version 2.01. It holds 10 reactions and 12 genes.

1. 1,4-beta-D-Glucan glucohydrolase, EC 3.2.1.21
   cellobiose + H2O -> 2 D-glucose  (cytosol)
   Genes: SSG_RS11825 or SSG_RS05940 or SSG_RS06735 or SSG_RS05030 or SSG_RS14155

2. beta-glucosidase (methyl-alpha-D-glucoside), EC 3.2.1.21
   H2O + alpha-Methyl-D-glucoside <-> D-glucose + methanol  (cytosol)
   Genes: SSG_RS11825 or SSG_RS05940 or SSG_RS06735 or SSG_RS05030 or SSG_RS14155

3. beta-glucosidase, EC 3.2.1.21
   H2O + beta-Methylglucoside <-> D-glucose + methanol  (cytosol)
   Genes: SSG_RS14155 or SSG_RS05030 or SSG_RS06735 or SSG_RS05940 or SSG_RS11825

4. Maltose phosphorylase, EC 2.4.1.8
   Maltose + phosphate <-> beta D-Glucose 1-phosphate + D-glucose  (cytosol)
   Genes: (SSG_RS05430 or SSG_RS14740) and (SSG_RS14740 or SSG_RS05430)

5. alpha,alpha-Trehalose:orthophosphate beta-D-glucosyltransferase, EC 2.4.1.64
   phosphate + Trehalose <-> beta D-Glucose 1-phosphate + D-glucose  (cytosol)
   Genes: (SSG_RS14740 or SSG_RS05430) and (SSG_RS14740 or SSG_RS05430)

6. beta-fructofuranosidase, EC 3.2.1.26
   H2O + Sucrose 6-phosphate -> D-Fructose + D-Glucose 6-phosphate  (cytosol)
   Genes: SSG_RS04795

7. Alpha-Glucosidase, EC 3.2.1.20
   H2O + Maltose -> 2 D-glucose  (cytosol)
   Genes: SSG_RS09870

8. maltose-6-phosphate hydrolase, EC 3.2.1.122
   H2O + Maltose 6-phosphate -> D-Glucose 6-phosphate + D-glucose  (cytosol)

9. maltose O-acetyltransferase, EC 2.3.1.79
   Acetyl-CoA + Maltose <-> Acetyl-maltose + CoA  (cytosol)
   Genes: SSG_RS04390 or SSG_RS07910

10. trehalose-6-phosphate hydrolase, EC 3.2.1.93
   H2O + alpha,alpha-Trehalose 6-phosphate -> D-Glucose 6-phosphate + D-glucose  (cytosol)
   Genes: SSG_RS05620

Genes: SSG_RS11825, SSG_RS05940, SSG_RS06735, SSG_RS05030, SSG_RS14155, SSG_RS04795, SSG_RS09870, SSG_RS04390, SSG_RS07910, SSG_RS05430, SSG_RS14740, SSG_RS05620